Microbial metabolism in diverse environments - Campylobacter upsaliensis
KEGG pathway cux01120
Organism: Campylobacter upsaliensis (Prokaryotes > Bacteria > Campylobacterota > Campylobacter)
Derived from the reference map by orthology, which does not show that the pathway is active here.
Class: Pathway map

Pentose phosphate pathway, non-oxidative phase, fructose-6P => ribose-5P (module M00007, complete in this genome)
1. D-Fructose 6-phosphate + D-Glyceraldehyde 3-phosphate <=> D-Erythrose 4-phosphate + D-Xylulose 5-phosphate (R01067, EC 2.2.1.1). Catalysed by transketolase: tkt (CUP3940_1411), CUP3940_1439, CUP3940_1440.
2. D-Erythrose 4-phosphate + D-Fructose 6-phosphate <=> Sedoheptulose 7-phosphate + D-Glyceraldehyde 3-phosphate. Sedoheptulose 7-phosphate + D-Glyceraldehyde 3-phosphate <=> D-Erythrose 4-phosphate + D-Fructose 6-phosphate (R08575, EC 2.2.1.2). Catalysed by transaldolase: tal (CUP3940_0534).
3. Sedoheptulose 7-phosphate + D-Glyceraldehyde 3-phosphate <=> D-Ribose 5-phosphate + D-Xylulose 5-phosphate (R01641, EC 2.2.1.1). Catalysed by transketolase: tkt, CUP3940_1439, CUP3940_1440.
4. D-Xylulose 5-phosphate <=> D-Ribulose 5-phosphate. D-Ribulose 5-phosphate <=> D-Xylulose 5-phosphate (R01529, EC 5.1.3.1). Catalysed by ribulose-phosphate 3-epimerase: rpe (CUP3940_0728).
5. D-Ribulose 5-phosphate <=> D-Ribose 5-phosphate. D-Ribose 5-phosphate <=> D-Ribulose 5-phosphate (R01056, EC 5.3.1.6). Catalysed by ribose 5-phosphate isomerase B: rpiB (CUP3940_0643).

Dissimilatory nitrate reduction, nitrate => ammonia (module M00530, complete in this genome)
1. Nitrate => Nitrite. Nitrite + Acceptor + H2O <=> Nitrate + Reduced acceptor (R00798, EC 1.7.99.-). Catalysed by nitrate reductase (cytochrome): napA (CUP3940_0830); nitrate reductase (cytochrome), electron transfer subunit: napB (CUP3940_0827). Alternatively: 2 Ferrocytochrome + Nitrate <=> 2 Ferricytochrome + Nitrite + H2O (R03071, EC 1.9.6.1). Catalysed by nitrate reductase (cytochrome): napA.
2. Nitrite <=> Ammonia. Ammonia + 2 H2O + 6 Ferricytochrome c <=> Nitrite + 6 Ferrocytochrome c + 6 H+ (R05712, EC 1.7.2.2). Catalysed by nitrite reductase (cytochrome c-552): nrfA (CUP3940_1059); cytochrome c nitrite reductase small subunit: nrfH (CUP3940_1060).

Phosphate acetyltransferase-acetate kinase pathway, acetyl-CoA => acetate (module M00579, complete in this genome)
1. Acetyl-CoA <=> Acetyl phosphate. Acetyl-CoA + Orthophosphate <=> CoA + Acetyl phosphate (R00230, EC 2.3.1.8). Catalysed by phosphate acetyltransferase: pta (CUP3940_0851).
2. Acetyl phosphate <=> Acetate. ATP + Acetate <=> ADP + Acetyl phosphate (R00315, EC 2.7.2.1). Catalysed by acetate kinase: ackA (CUP3940_0852).

Reductive citrate cycle (Arnon-Buchanan cycle) (module M00173, partly present)
1. Acetyl-CoA <=> Pyruvate. 2 Reduced ferredoxin + Acetyl-CoA + CO2 + 2 H+ <=> 2 Oxidized ferredoxin + Pyruvate + CoA (R01196, EC 1.2.7.1, 1.2.7.11). Catalysed by 2-oxoglutarate/2-oxoacid ferredoxin oxidoreductase subunit alpha: oorA (CUP3940_0793); 2-oxoglutarate/2-oxoacid ferredoxin oxidoreductase subunit beta: oorB (CUP3940_0794); pyruvate-ferredoxin/flavodoxin oxidoreductase: por (CUP3940_0100). Alternatively: Pyruvate + CoA + Oxidized flavodoxin <=> Acetyl-CoA + CO2 + Reduced flavodoxin (R10866, EC 1.2.8.1). Catalysed by pyruvate-ferredoxin/flavodoxin oxidoreductase: por.
2. Pyruvate <=> Phosphoenolpyruvate. Reaction R00199 or R00206. No gene is listed for this step.
3. Phosphoenolpyruvate <=> Oxaloacetate. Reaction R00345. No gene is listed for this step.
  Alternative to steps 2-3: Pyruvate <=> Oxaloacetate. ATP + Pyruvate + HCO3- <=> ADP + Orthophosphate + Oxaloacetate (R00344, EC 6.4.1.1). Catalysed by pyruvate carboxylase subunit A: pycA (CUP3940_0490); pyruvate carboxylase subunit B: pycB (CUP3940_0520).
4. Oxaloacetate <=> (S)-Malate. (S)-Malate + NAD+ <=> Oxaloacetate + NADH + H+ (R00342, EC 1.1.1.37). Catalysed by malate dehydrogenase: mdh (CUP3940_0789).
5. (S)-Malate <=> Fumarate. (S)-Malate <=> Fumarate + H2O (R01082, EC 4.2.1.2). Catalysed by fumarate hydratase, class II: fumC (CUP3940_1284).
6. Fumarate <=> Succinate. Quinone + Succinate <=> Hydroquinone + Fumarate (R02164, EC 1.3.5.1). Catalysed by succinate dehydrogenase flavoprotein subunit: frdA (CUP3940_1032); succinate dehydrogenase iron-sulfur subunit: frdB (CUP3940_1031); succinate dehydrogenase subunit C: frdC (CUP3940_1033).
7. Succinate <=> Succinyl-CoA. ATP + Succinate + CoA <=> ADP + Orthophosphate + Succinyl-CoA (R00405, EC 6.2.1.5). Catalysed by succinyl-CoA synthetase alpha subunit: sucD (CUP3940_0791); succinyl-CoA synthetase beta subunit: sucC (CUP3940_0790).
8. Succinyl-CoA <=> 2-Oxoglutarate. 2 Reduced ferredoxin + Succinyl-CoA + CO2 + 2 H+ <=> 2 Oxidized ferredoxin + 2-Oxoglutarate + CoA (R01197, EC 1.2.7.11, 1.2.7.3). Catalysed by 2-oxoglutarate/2-oxoacid ferredoxin oxidoreductase subunit alpha: oorA; 2-oxoglutarate/2-oxoacid ferredoxin oxidoreductase subunit beta: oorB; 2-oxoglutarate ferredoxin oxidoreductase subunit delta: oorD (CUP3940_0792); 2-oxoglutarate ferredoxin oxidoreductase subunit gamma: oorC (CUP3940_0795).
9. 2-Oxoglutarate <=> Isocitrate. Isocitrate + NADP+ <=> 2-Oxoglutarate + CO2 + NADPH + H+ (R00267, EC 1.1.1.42). Catalysed by isocitrate dehydrogenase: icd (CUP3940_0788).
10. Isocitrate <=> cis-Aconitate. Isocitrate <=> cis-Aconitate + H2O (R01900, EC 4.2.1.3). Catalysed by aconitate hydratase 2 / 2-methylisocitrate dehydratase: acnB (CUP3940_0777).
11. cis-Aconitate <=> Citrate. Citrate <=> cis-Aconitate + H2O (R01325, EC 4.2.1.3). Catalysed by aconitate hydratase 2 / 2-methylisocitrate dehydratase: acnB.
12. Citrate <=> (3S)-Citryl-CoA. Reaction R01322. No gene is listed for this step.
13. (3S)-Citryl-CoA <=> Oxaloacetate + Acetyl-CoA. Reaction R00354. No gene is listed for this step.

Reductive pentose phosphate cycle (Calvin cycle) (module M00165, partly present)
1. CO2 + D-Ribulose 1,5-bisphosphate <=> 3-Phospho-D-glycerate. Reaction R00024. No gene is listed for this step.
2. 3-Phospho-D-glycerate <=> 3-Phospho-D-glyceroyl phosphate. ATP + 3-Phospho-D-glycerate <=> ADP + 3-Phospho-D-glyceroyl phosphate (R01512, EC 2.7.2.3). Catalysed by phosphoglycerate kinase: pgk (CUP3940_1518).
3. 3-Phospho-D-glyceroyl phosphate <=> D-Glyceraldehyde 3-phosphate. D-Glyceraldehyde 3-phosphate + Orthophosphate + NAD+ <=> 3-Phospho-D-glyceroyl phosphate + NADH + H+ (R01061, EC 1.2.1.12). Catalysed by glyceraldehyde 3-phosphate dehydrogenase (phosphorylating): gapA (CUP3940_1517).
4. D-Glyceraldehyde 3-phosphate <=> Glycerone phosphate (R01015, EC 5.3.1.1). Catalysed by triosephosphate isomerase (TIM): tpiA (CUP3940_1519).
5. D-Glyceraldehyde 3-phosphate + Glycerone phosphate <=> D-Fructose 1,6-bisphosphate. D-Fructose 1,6-bisphosphate <=> Glycerone phosphate + D-Glyceraldehyde 3-phosphate (R01068, EC 4.1.2.13). Catalysed by fructose-bisphosphate aldolase, class II: fbaA (CUP3940_0263).
6. D-Fructose 1,6-bisphosphate <=> D-Fructose 6-phosphate. D-Fructose 1,6-bisphosphate + H2O <=> D-Fructose 6-phosphate + Orthophosphate (R00762, EC 3.1.3.11). Catalysed by fructose-1,6-bisphosphatase I: fbp (CUP3940_0781).
7. D-Fructose 6-phosphate + D-Glyceraldehyde 3-phosphate <=> D-Erythrose 4-phosphate + D-Xylulose 5-phosphate. Reaction R01067 (tkt, CUP3940_1439, CUP3940_1440), as in step 1 of module M00007.
8. D-Erythrose 4-phosphate + Glycerone phosphate <=> Sedoheptulose 1,7-bisphosphate. Sedoheptulose 1,7-bisphosphate <=> Glycerone phosphate + D-Erythrose 4-phosphate (R01829, EC 4.1.2.13). Catalysed by fructose-bisphosphate aldolase, class II: fbaA.
9. From the product of step 7: D-Erythrose 4-phosphate + D-Fructose 6-phosphate <=> Sedoheptulose 7-phosphate + D-Glyceraldehyde 3-phosphate. Reaction R08575 (tal), as in step 2 of module M00007.
10. From the product of step 8: Sedoheptulose 1,7-bisphosphate <=> Sedoheptulose 7-phosphate. Reaction R01845. No gene is listed for this step.
11. Sedoheptulose 7-phosphate + D-Glyceraldehyde 3-phosphate <=> D-Ribose 5-phosphate + D-Xylulose 5-phosphate. Reaction R01641 (tkt, CUP3940_1439, CUP3940_1440), as in step 3 of module M00007.
12. D-Ribose 5-phosphate <=> D-Ribulose 5-phosphate. Reaction R01056 (rpiB), as in step 5 of module M00007.
13. From the product of step 11: D-Xylulose 5-phosphate <=> D-Ribulose 5-phosphate. Reaction R01529 (rpe), as in step 4 of module M00007.
14. D-Ribulose 5-phosphate <=> D-Ribulose 1,5-bisphosphate. Reaction R01523. No gene is listed for this step.

Pentose phosphate pathway (Pentose phosphate cycle) (module M00004, partly present)
1. beta-D-Glucose 6-phosphate <=> D-Glucono-1,5-lactone 6-phosphate. Reaction R02736 or R10907. No gene is listed for this step.
2. D-Glucono-1,5-lactone 6-phosphate <=> 6-Phospho-D-gluconate. Reaction R02035. No gene is listed for this step.
3. 6-Phospho-D-gluconate <=> D-Ribulose 5-phosphate. Reaction R01528 or R10221. No gene is listed for this step.
4. D-Ribulose 5-phosphate <=> D-Xylulose 5-phosphate. Reaction R01529 (rpe), as in step 4 of module M00007.
5. From the product of step 3: D-Ribulose 5-phosphate <=> D-Ribose 5-phosphate. Reaction R01056 (rpiB), as in step 5 of module M00007.
6. D-Ribose 5-phosphate + D-Xylulose 5-phosphate <=> Sedoheptulose 7-phosphate + D-Glyceraldehyde 3-phosphate. Reaction R01641 (tkt, CUP3940_1439, CUP3940_1440), as in step 3 of module M00007.
7. Sedoheptulose 7-phosphate + D-Glyceraldehyde 3-phosphate <=> D-Erythrose 4-phosphate + D-Fructose 6-phosphate. Reaction R08575 (tal), as in step 2 of module M00007.
8. D-Erythrose 4-phosphate + D-Xylulose 5-phosphate <=> D-Fructose 6-phosphate + D-Glyceraldehyde 3-phosphate. Reaction R01067 (tkt, CUP3940_1439, CUP3940_1440), as in step 1 of module M00007.
9. D-Fructose 6-phosphate <=> alpha-D-Glucose 6-phosphate. alpha-D-Glucose 6-phosphate <=> D-Fructose 6-phosphate (R13199, EC 5.3.1.9). Catalysed by glucose-6-phosphate isomerase: pgi (CUP3940_0023).
10. alpha-D-Glucose 6-phosphate <=> beta-D-Glucose 6-phosphate (R02739, EC 5.3.1.9). Catalysed by glucose-6-phosphate isomerase: pgi.

Further reactions
  Acetyl-CoA <=> Malonyl-CoA. ATP + Acetyl-CoA + HCO3- <=> ADP + Orthophosphate + Malonyl-CoA (R00742, EC 6.4.1.2). Catalysed by acetyl-CoA carboxylase, biotin carboxylase subunit: accC (CUP3940_0284); acetyl-CoA carboxylase carboxyl transferase subunit alpha: accA (CUP3940_0967); acetyl-CoA carboxylase carboxyl transferase subunit beta: accD (CUP3940_1393); acetyl-CoA carboxylase biotin carboxyl carrier protein: accB (CUP3940_0283).
  Acetoacetyl-CoA <=> Acetyl-CoA. 2 Acetyl-CoA <=> CoA + Acetoacetyl-CoA (R00238, EC 2.3.1.9). Catalysed by acetyl-CoA C-acetyltransferase: CUP3940_1064.
  2-Hydroxymuconate <=> gamma-Oxalocrotonate (R03966, EC 5.3.2.6). Catalysed by 4-oxalocrotonate tautomerase: CUP3940_0211, CUP3940_1418.
  4-Hydroxy-2-oxopentanoate <=> Pyruvate + Acetaldehyde. Acetaldehyde + Pyruvate <=> 4-Hydroxy-2-oxopentanoate (R00750, EC 4.1.3.39). Catalysed by 4-hydroxy 2-oxovalerate aldolase: CUP3940_1464.
  2-Hydroxy-5-methyl-cis,cis-muconate <=> 2-Oxo-5-methyl-cis-muconate (R05389, EC 5.3.2.6). Catalysed by 4-oxalocrotonate tautomerase: CUP3940_0211, CUP3940_1418.
  Oxaloacetate + Acetyl-CoA <=> Citrate. Citrate + CoA <=> Acetyl-CoA + H2O + Oxaloacetate (R00351, EC 2.3.3.1). Catalysed by citrate synthase: gltA (CUP3940_1562).
  Isocitrate <=> Oxalosuccinate. Isocitrate + NADP+ <=> Oxalosuccinate + NADPH + H+ (R01899, EC 1.1.1.42). Catalysed by isocitrate dehydrogenase: icd.
  Oxalosuccinate <=> 2-Oxoglutarate. Oxalosuccinate <=> 2-Oxoglutarate + CO2 (R00268, EC 1.1.1.42). Catalysed by isocitrate dehydrogenase: icd.
  2-Oxoglutarate <=> L-Glutamate. L-Glutamate + NADP+ + H2O <=> 2-Oxoglutarate + Ammonia + NADPH + H+ (R00248, EC 1.4.1.13). Catalysed by glutamate synthase (NADPH) large chain: gltB (CUP3940_1639); glutamate synthase (NADPH) small chain: gltD (CUP3940_1642).
  Glycine <=> L-Serine. 5,10-Methylenetetrahydrofolate + Glycine + H2O <=> Tetrahydrofolate + L-Serine (R00945, EC 2.1.2.1). Catalysed by glycine hydroxymethyltransferase: glyA (CUP3940_1046).
  2-Phospho-D-glycerate <=> Phosphoenolpyruvate. 2-Phospho-D-glycerate <=> Phosphoenolpyruvate + H2O (R00658, EC 4.2.1.11). Catalysed by enolase 1/2/3: eno (CUP3940_1555).
  Acetate <=> Acetyl-CoA. ATP + Acetate + CoA <=> AMP + Diphosphate + Acetyl-CoA (R00235, EC 6.2.1.1). Catalysed by acetyl-CoA synthetase: acs (CUP3940_1272).
  10-Formyltetrahydrofolate <=> 5,10-Methenyltetrahydrofolate. 5,10-Methenyltetrahydrofolate + H2O <=> 10-Formyltetrahydrofolate + H+ (R01655, EC 3.5.4.9). Catalysed by methylenetetrahydrofolate dehydrogenase (NADP+) / methenyltetrahydrofolate cyclohydrolase: folD (CUP3940_1312).
  5,10-Methenyltetrahydrofolate <=> 5,10-Methylenetetrahydrofolate. 5,10-Methylenetetrahydrofolate + NADP+ <=> 5,10-Methenyltetrahydrofolate + NADPH (R01220, EC 1.5.1.5). Catalysed by methylenetetrahydrofolate dehydrogenase (NADP+) / methenyltetrahydrofolate cyclohydrolase: folD.
  (2R)-3-Sulfolactate <=> 3-Sulfopyruvate. (2R)-3-Sulfolactate + NAD+ <=> 3-Sulfopyruvate + NADH + H+ (R07136, EC 1.1.1.37). Catalysed by malate dehydrogenase: mdh.
  L-Aspartate <=> 4-Phospho-L-aspartate. ATP + L-Aspartate <=> ADP + 4-Phospho-L-aspartate (R00480, EC 2.7.2.4). Catalysed by aspartate kinase: lysC (CUP3940_0580).
  4-Phospho-L-aspartate <=> L-Aspartate 4-semialdehyde. L-Aspartate 4-semialdehyde + Orthophosphate + NADP+ <=> 4-Phospho-L-aspartate + NADPH + H+ (R02291, EC 1.2.1.11). Catalysed by aspartate-semialdehyde dehydrogenase: asd (CUP3940_0476).
  Oxaloacetate <=> Phosphoenolpyruvate. ATP + Oxaloacetate <=> ADP + Phosphoenolpyruvate + CO2 (R00341, EC 4.1.1.49). Catalysed by phosphoenolpyruvate carboxykinase (ATP): pckA (CUP3940_0519).
  (S)-Malate <=> Pyruvate + CO2. (S)-Malate + NADP+ <=> Pyruvate + CO2 + NADPH + H+ (R00216, EC 1.1.1.40). Catalysed by malate dehydrogenase (oxaloacetate-decarboxylating)(NADP+): mez (CUP3940_0252).
  Sulfate <=> Adenylyl sulfate. ATP + Sulfate <=> Diphosphate + Adenylyl sulfate (R00529, EC 2.7.7.4). Catalysed by sulfate adenylyltransferase: sat (CUP3940_0316).
  (Z)-But-2-ene-1,2,3-tricarboxylate <=> (2S,3R)-3-Hydroxybutane-1,2,3-tricarboxylate. (2S,3R)-3-Hydroxybutane-1,2,3-tricarboxylate <=> (Z)-But-2-ene-1,2,3-tricarboxylate + H2O (R04425, EC 4.2.1.99). Catalysed by aconitate hydratase 2 / 2-methylisocitrate dehydratase: acnB.
  (S)-Malate <=> Oxaloacetate. (S)-Malate + Quinone <=> Oxaloacetate + Hydroquinone (R00361, EC 1.1.5.4). Catalysed by malate dehydrogenase (quinone): mqo (CUP3940_1037).
  Glycolate <=> Glyoxylate. Glycolate + Oxygen <=> Glyoxylate + Hydrogen peroxide (R00475, EC 1.1.3.15). Catalysed by glycolate dehydrogenase FAD-linked subunit: CUP3940_1425; glycolate dehydrogenase iron-sulfur subunit: CUP3940_0289.
  Glycolate <=> Glyoxylate. Glycolate + Acceptor <=> Glyoxylate + Reduced acceptor (R00476, EC 1.1.99.14). Catalysed by glycolate dehydrogenase FAD-linked subunit: CUP3940_1425; glycolate dehydrogenase iron-sulfur subunit: CUP3940_0289.
  Pyruvate <=> Phosphoenolpyruvate. ATP + Pyruvate <=> ADP + Phosphoenolpyruvate (R00200, EC 2.7.1.40). Catalysed by pyruvate kinase: pykF (CUP3940_1036).
  L-Glutamate <=> L-Glutamine. 2 L-Glutamate + NADP+ <=> L-Glutamine + 2-Oxoglutarate + NADPH + H+ (R00114, EC 1.4.1.13). Catalysed by glutamate synthase (NADPH) large chain: gltB; glutamate synthase (NADPH) small chain: gltD.
  L-Glutamate <=> L-Glutamyl-tRNA(Glu). tRNA(Glu) + L-Glutamate + ATP <=> L-Glutamyl-tRNA(Glu) + Diphosphate + AMP (R05578, EC 6.1.1.17). Catalysed by glutamyl-tRNA synthetase: gltX2 (CUP3940_0253).
  L-Glutamyl-tRNA(Glu) <=> (S)-4-Amino-5-oxopentanoate. L-Glutamyl-tRNA(Glu) + NADPH + H+ <=> (S)-4-Amino-5-oxopentanoate + tRNA(Glu) + NADP+ (R04109, EC 1.2.1.70). Catalysed by glutamyl-tRNA reductase: hemA (CUP3940_0463).
  (S)-4-Amino-5-oxopentanoate <=> 5-Aminolevulinate. 5-Aminolevulinate <=> (S)-4-Amino-5-oxopentanoate (R02272, EC 5.4.3.8). Catalysed by glutamate-1-semialdehyde 2,1-aminomutase: hemL (CUP3940_1132).
  5-Aminolevulinate <=> Porphobilinogen. 2 5-Aminolevulinate <=> Porphobilinogen + 2 H2O (R00036, EC 4.2.1.24). Catalysed by porphobilinogen synthase: hemB (CUP3940_0293).
  Porphobilinogen <=> Hydroxymethylbilane. 4 Porphobilinogen + H2O <=> Hydroxymethylbilane + 4 Ammonia (R00084, EC 2.5.1.61). Catalysed by hydroxymethylbilane synthase: hemC (CUP3940_0454).
  Hydroxymethylbilane <=> Uroporphyrinogen III. Hydroxymethylbilane <=> Uroporphyrinogen III + H2O (R03165, EC 4.2.1.75). Catalysed by uroporphyrinogen-III synthase: hemD (CUP3940_0555).
  3-Phospho-D-glycerate <=> 3-Phosphonooxypyruvate. 3-Phospho-D-glycerate + NAD+ <=> 3-Phosphonooxypyruvate + NADH + H+ (R01513, EC 1.1.1.95). Catalysed by D-3-phosphoglycerate dehydrogenase / 2-oxoglutarate reductase: serA (CUP3940_0983).
  D-Ribose 5-phosphate <=> 5-Phospho-alpha-D-ribose 1-diphosphate. ATP + D-Ribose 5-phosphate <=> AMP + 5-Phospho-alpha-D-ribose 1-diphosphate (R01049, EC 2.7.6.1). Catalysed by ribose-phosphate pyrophosphokinase: prs (CUP3940_0499).
  D-Lysine <=> 6-Amino-2-oxohexanoate. D-Lysine + 2-Oxo acid <=> 6-Amino-2-oxohexanoate + D-Amino acid (R02851, EC 2.6.1.21). Catalysed by D-alanine transaminase: CUP3940_0544.
  L-Serine <=> 5,10-Methylenetetrahydromethanopterin. L-Serine + 5,6,7,8-Tetrahydromethanopterin <=> 5,10-Methylenetetrahydromethanopterin + Glycine + H2O (R09099, EC 2.1.2.1). Catalysed by glycine hydroxymethyltransferase: glyA.
  2-Phospho-D-glycerate <=> 3-Phospho-D-glycerate (R01518, EC 5.4.2.12). Catalysed by 2,3-bisphosphoglycerate-independent phosphoglycerate mutase: pgm (CUP3940_1021).
  alpha-D-Glucose 6-phosphate <=> beta-D-Fructose 6-phosphate (R02740, EC 5.3.1.9). Catalysed by glucose-6-phosphate isomerase: pgi.
  4-Hydroxybenzoate <=> Phenol. 4-Hydroxybenzoate <=> Phenol + CO2 (R01238, EC 4.1.1.61). Catalysed by flavin prenyltransferase: ubiX (CUP3940_1246).
  Formate <=> CO2. Formate + NAD+ <=> H+ + CO2 + NADH (R00519, EC 1.17.1.9). Catalysed by formate dehydrogenase major subunit: fdhA (CUP3940_1487); formate dehydrogenase iron-sulfur subunit: CUP3940_0311, fdhB (CUP3940_1486); formate dehydrogenase subunit gamma: fdhC (CUP3940_1485).
  L-Aspartate 4-semialdehyde <=> (2S,4S)-4-Hydroxy-2,3,4,5-tetrahydrodipicolinate. L-Aspartate 4-semialdehyde + Pyruvate <=> (2S,4S)-4-Hydroxy-2,3,4,5-tetrahydrodipicolinate + H2O (R10147, EC 4.3.3.7). Catalysed by 4-hydroxy-tetrahydrodipicolinate synthase: dapA (CUP3940_1163).
  Ammonia <=> L-Glutamine. ATP + L-Glutamate + Ammonia <=> ADP + Orthophosphate + L-Glutamine (R00253, EC 6.3.1.2). Catalysed by glutamine synthetase: glnA (CUP3940_0958).
  3'-Phosphoadenylyl sulfate <=> Adenylyl sulfate. 3'-Phosphoadenylyl sulfate + H2O <=> Adenylyl sulfate + Orthophosphate (R00508, EC 3.1.3.7). Catalysed by 3'(2'), 5'-bisphosphate nucleotidase: cysQ (CUP3940_1563).
  D-Glucose 1-phosphate <=> UDP-glucose. UTP + D-Glucose 1-phosphate <=> Diphosphate + UDP-glucose (R00289, EC 2.7.7.9). Catalysed by UTP--glucose-1-phosphate uridylyltransferase: galU (CUP3940_0022).
  O-Phospho-L-serine <=> L-Serine. O-Phospho-L-serine + H2O <=> L-Serine + Orthophosphate (R00582, EC 3.1.3.3). Catalysed by phosphoserine phosphatase: serB (CUP3940_0533).
  Ethanol <=> Acetaldehyde. Ethanol + NADP+ <=> Acetaldehyde + NADPH + H+ (R00746, EC 1.1.1.2). Catalysed by alcohol dehydrogenase (NADP+): CUP3940_0110.
  D-Fructose 1-phosphate <=> Glycerone phosphate. D-Fructose 1-phosphate <=> Glycerone phosphate + D-Glyceraldehyde (R02568, EC 4.1.2.13). Catalysed by fructose-bisphosphate aldolase, class II: fbaA.
  D-Glucose 1-phosphate <=> alpha-D-Glucose 6-phosphate (R00959, EC 5.4.2.2). Catalysed by phosphomannomutase / phosphoglucomutase: CUP3940_1514.
  L-Homoserine <=> O-Phospho-L-homoserine. ATP + L-Homoserine <=> ADP + O-Phospho-L-homoserine (R01771, EC 2.7.1.39). Catalysed by homoserine kinase: thrB (CUP3940_1399).
  O-Phospho-L-homoserine <=> L-Threonine. O-Phospho-L-homoserine + H2O <=> L-Threonine + Orthophosphate (R01466, EC 4.2.3.1). Catalysed by threonine synthase: thrC (CUP3940_0496).
  L-Homoserine <=> L-Aspartate 4-semialdehyde. L-Homoserine + NAD+ <=> L-Aspartate 4-semialdehyde + NADH + H+ (R01773, EC 1.1.1.3). Catalysed by homoserine dehydrogenase: hom (CUP3940_0359).
  L-Homoserine <=> L-Aspartate 4-semialdehyde. L-Homoserine + NADP+ <=> L-Aspartate 4-semialdehyde + NADPH + H+ (R01775, EC 1.1.1.3). Catalysed by homoserine dehydrogenase: hom.
  N-Succinyl-LL-2,6-diaminoheptanedioate <=> LL-2,6-Diaminoheptanedioate. N-Succinyl-LL-2,6-diaminoheptanedioate + H2O <=> Succinate + LL-2,6-Diaminoheptanedioate (R02734, EC 3.5.1.18). Catalysed by succinyl-diaminopimelate desuccinylase: dapE (CUP3940_0609).
  LL-2,6-Diaminoheptanedioate <=> meso-2,6-Diaminoheptanedioate (R02735, EC 5.1.1.7). Catalysed by diaminopimelate epimerase: dapF (CUP3940_0199).
  meso-2,6-Diaminoheptanedioate <=> L-Lysine. meso-2,6-Diaminoheptanedioate <=> L-Lysine + CO2 (R00451, EC 4.1.1.20). Catalysed by diaminopimelate decarboxylase: lysA (CUP3940_0538).
  D-Allose 6-phosphate <=> D-Allulose 6-phosphate (R09030, EC 5.3.1.6). Catalysed by ribose 5-phosphate isomerase B: rpiB.
  O-Phospho-L-serine <=> 3-Phosphonooxypyruvate. O-Phospho-L-serine + 2-Oxoglutarate <=> 3-Phosphonooxypyruvate + L-Glutamate (R04173, EC 2.6.1.52). Catalysed by phosphoserine aminotransferase: serC (CUP3940_1090).
  2,3,4,5-Tetrahydrodipicolinate <=> (2S,4S)-4-Hydroxy-2,3,4,5-tetrahydrodipicolinate. 2,3,4,5-Tetrahydrodipicolinate + NAD+ + H2O <=> (2S,4S)-4-Hydroxy-2,3,4,5-tetrahydrodipicolinate + NADH + H+ (R04198, EC 1.17.1.8). Catalysed by 4-hydroxy-tetrahydrodipicolinate reductase: dapB (CUP3940_1421).
  2,3,4,5-Tetrahydrodipicolinate <=> (2S,4S)-4-Hydroxy-2,3,4,5-tetrahydrodipicolinate. 2,3,4,5-Tetrahydrodipicolinate + NADP+ + H2O <=> (2S,4S)-4-Hydroxy-2,3,4,5-tetrahydrodipicolinate + NADPH + H+ (R04199, EC 1.17.1.8). Catalysed by 4-hydroxy-tetrahydrodipicolinate reductase: dapB.
  2,3,4,5-Tetrahydrodipicolinate <=> N-Succinyl-2-L-amino-6-oxoheptanedioate. Succinyl-CoA + 2,3,4,5-Tetrahydrodipicolinate + H2O <=> CoA + N-Succinyl-2-L-amino-6-oxoheptanedioate (R04365, EC 2.3.1.117). Catalysed by 2,3,4,5-tetrahydropyridine-2,6-dicarboxylate N-succinyltransferase: dapD (CUP3940_0162).
  N-Succinyl-LL-2,6-diaminoheptanedioate <=> N-Succinyl-2-L-amino-6-oxoheptanedioate. N-Succinyl-LL-2,6-diaminoheptanedioate + 2-Oxoglutarate <=> N-Succinyl-2-L-amino-6-oxoheptanedioate + L-Glutamate (R04475, EC 2.6.1.17). Catalysed by acetylornithine/N-succinyldiaminopimelate aminotransferase: argD (CUP3940_1621).
  Phenylacetonitrile <=> Phenylacetic acid. Phenylacetonitrile + 2 H2O <=> Phenylacetic acid + Ammonia (R07855, EC 3.5.5.1). Catalysed by nitrilase: CUP3940_0438.
  Benzonitrile <=> Benzoate. Benzonitrile + 2 H2O <=> Benzoate + Ammonia (R05591, EC 3.5.5.1). Catalysed by nitrilase: CUP3940_0438.
  beta-L-Fucopyranose <=> L-Fucono-1,5-lactone. beta-L-Fucopyranose + NADP+ <=> L-Fucono-1,5-lactone + NADPH + H+ (R13105, EC 1.1.1.435). Catalysed by L-fucose dehydrogenase: CUP3940_1290.

Modules complete in this genome
  Pentose phosphate pathway, non-oxidative phase, fructose-6P => ribose-5P (M00007)
  Dissimilatory nitrate reduction, nitrate => ammonia (M00530)
  Phosphate acetyltransferase-acetate kinase pathway, acetyl-CoA => acetate (M00579)
